Aminosugar metabolism in Odoribacter laneus YIT 12061
Subsystem of AGORA 1.03 Odoribacter laneus YIT 12061, a genome-scale metabolic model of Odoribacter laneus YIT 12061. It holds 16 reactions and 30 genes.

1. Hexosaminidase (AHEXASE3), EC 3.2.1.52
   N,N-diacetylchitobiose + H2O <=> 2 N-acetyl-D-glucosamine  (cytosol)
   Genes: g.27487.CDS.1409 or g.27487.CDS.2647 or g.27487.CDS.2076 or g.27487.CDS.446 or g.27487.CDS.1057 or g.27487.CDS.3047 or g.27487.CDS.1778

2. N-Acetylglucosamine 2-Epimerase (ACGAM2E), EC 5.1.3.8
   N-acetyl-D-glucosamine <=> N-acetyl-D-mannosamine  (cytosol)
   Genes: g.27487.CDS.1157

3. N-acetylneuraminate synthase (ACNAMS)
   N-acetyl-D-mannosamine + H2O + Phosphoenolpyruvate => N-acetylneuraminate + phosphate  (cytosol)
   Genes: g.27487.CDS.112

4. N-Acetylneuraminate lyase (ACNML), EC 4.1.3.3
   N-acetylneuraminate => N-acetyl-D-mannosamine + pyruvate  (cytosol)
   Genes: g.27487.CDS.1382 or g.27487.CDS.1382

5. UDP-N-acetyl-D-glucosamine 2-epimerase (Hydrolysis) (UAG2EMA), EC 3.2.1.183, 5.1.3.14, 5.1.3.7
   H2O + UDP-N-acetyl-alpha-D-glucosamine(2-) <=> N-acetyl-D-mannosamine + H+ + UDP  (cytosol)
   Genes: g.27487.CDS.3221 or g.27487.CDS.903 or g.27487.CDS.3052 or g.27487.CDS.3150 or g.27487.CDS.3159 or g.27487.CDS.498 or g.27487.CDS.242

6. CMP Sialic Acid Synthase (CMPSAS)
   N-acetylneuraminate + CTP => CMP-N-acetyl-beta-neuraminate(2-) + Diphosphate  (cytosol)
   Genes: g.27487.CDS.842

7. N-Acetyl-D-glucosamine amidohydrolase (ACGAMH)
   N-acetyl-D-glucosamine + H2O => acetate + D-Glucosamine  (cytosol)
   Genes: g.27487.CDS.3195

8. CDPglucose 4,6-hydro-lyase (CDPGHL)
   CDPglucose => CDP-4-dehydro-6-deoxy-D-glucose + H2O  (cytosol)
   Genes: g.27487.CDS.1253 or g.27487.CDS.63

9. UDP-N-Acetylglucosamine Diphosphorylase (UAGDP), EC 2.7.7.23
   N-Acetyl-D-glucosamine 1-phosphate + H+ + UTP => Diphosphate + UDP-N-acetyl-alpha-D-glucosamine(2-)  (cytosol)
   Genes: unknown gene

10. UDP-N-acetylglucosamine 2-epimerase (UAG2E), EC 5.1.3.14
   UDP-N-acetyl-alpha-D-glucosamine(2-) <=> UDP-N-acetyl-D-mannosamine  (cytosol)
   Genes: g.27487.CDS.242 or g.27487.CDS.498 or g.27487.CDS.3159 or g.27487.CDS.3150 or g.27487.CDS.3052 or g.27487.CDS.903 or g.27487.CDS.3221

11. UDP-N-Acetylglucosamine 4-Epimerase (UAG4E), EC 5.1.3.2, 5.1.3.7
   UDP-N-acetyl-alpha-D-glucosamine(2-) <=> UDP-N-acetyl-D-galactosamine(2-)  (cytosol)
   Genes: g.27487.CDS.2504 or g.27487.CDS.3010 or g.27487.CDS.126

12. UDP-N-acetylglucosamine acyltransferase (UAGAAT), EC 2.3.1.129
   (R)-3-Hydroxytetradecanoyl-[acyl-carrier protein] + UDP-N-acetyl-alpha-D-glucosamine(2-) <=> acyl carrier protein + UDP-3-O-(3-hydroxytetradecanoyl)-N-acetylglucosamine  (cytosol)
   Genes: g.27487.CDS.3154 or g.27487.CDS.2761

13. UDP-N-acetylglucosamine 1-carboxyvinyltransferase (EC 2.5.1.7) (UAGCVT_r)
   Phosphoenolpyruvate + UDP-N-acetyl-alpha-D-glucosamine(2-) <=> phosphate + UDP-N-acetyl-3-O-(1-carboxyvinyl)-D-glucosamine  (cytosol)
   Genes: g.27487.CDS.2991

14. UDPgalactopyranose mutase (UDPGALM), EC 5.4.99.9
   UDP-D-galactose(2-) => UDP-D-galacto-1,4-furanose  (cytosol)
   Genes: g.27487.CDS.1824

15. Glucosamine-6-Phosphate Deaminase (G6PDA), EC 3.5.99.6
   D-Glucosamine 6-phosphate + H2O => D-Fructose 6-phosphate + Ammonium  (cytosol)
   Genes: g.27487.CDS.2994

16. Glutamine-Fructose-6-Phosphate Transaminase (GF6PTA), EC 2.6.1.16
   D-Fructose 6-phosphate + L-glutamine => D-Glucosamine 6-phosphate + L-glutamate(1-)  (cytosol)
   Genes: 742817.3.peg.2212

Genes: g.27487.CDS.1157, g.27487.CDS.3195, g.27487.CDS.112, g.27487.CDS.1382, g.27487.CDS.1409, g.27487.CDS.2647, g.27487.CDS.2076, g.27487.CDS.446, g.27487.CDS.1057, g.27487.CDS.3047, g.27487.CDS.1778, g.27487.CDS.1253, g.27487.CDS.63, g.27487.CDS.842, g.27487.CDS.2994, 742817.3.peg.2212, g.27487.CDS.242, g.27487.CDS.498, g.27487.CDS.3159, g.27487.CDS.3150, g.27487.CDS.3052, g.27487.CDS.903, g.27487.CDS.3221, g.27487.CDS.2504, g.27487.CDS.3010, g.27487.CDS.126, g.27487.CDS.3154, g.27487.CDS.2761, g.27487.CDS.2991, g.27487.CDS.1824